Glycerophospholipid metabolism in Bacillus anthracis str. Sterne
Subsystem of Path2Models BMID000000140250, a genome-scale metabolic model of Bacillus anthracis str. Sterne. It holds 24 reactions and 25 genes.
The model assigns no subsystems; reactions are grouped by the KEGG pathway of their KEGG reaction, so a group may be only a fragment of its pathway. Arrows are two-way because the pipeline did not curate directions.

reaction | equation | compartment | EC | gene rule | PMID
MNXR58187_i: CDP-diacylglycerol:L-serine 3-phosphatidyltransferase | H(+) + CMP + 3-sn-phosphatidyl-L-serine <=> a CDP-diacylglycerol + L-serine | intracellular | 2.7.8.8 | BAS0901 or BAS1326 | -
MNXR5890_i: CTP:phosphatidate cytidyltransferase | H(+) + diphosphate(3-) + a CDP-diacylglycerol <=> H(+) + a 1,2-diacylglycerol-3-phosphate + CTP(3-) | intracellular | 2.7.7.41 | BAS3673 | -
MNXR7806_i: acyl-CoA:1-acyl-sn-glycerol-3-phosphate 2-O-acyltransferase | a 1,2-diacylglycerol-3-phosphate + CoA <=> 1-acyl-sn-glycerol 3-phosphate + acyl-CoA | intracellular | 2.3.1.51 | BAS0207 or BAS2086 | -
MNXR6027_i: acyl-CoA:sn-glycerol-3-phosphate 1-O-acyltransferase | CoA + 1-acyl-sn-glycerol 3-phosphate <=> acyl-CoA + sn-glycerol 3-phosphate(2-) | intracellular | 2.3.1.15 | BAS3128 or BAS3399 or BAS3704 | -
MNXR59313_i: Phosphatidylglycerol cholinephosphohydrolase | H2O + sn-glycerol 3-phosphate(2-) <=> H(+) + 1,2-diacyl-sn-glycerol + sn-glycerol 3-phosphate(2-) | intracellular | 3.1.4.3 | BAS0643 | -
MNXR1417_i: ATP:1,2-diacylglycerol 3-phosphotransferase | H(+) + a 1,2-diacylglycerol-3-phosphate + ADP <=> ATP + 1,2-diacyl-sn-glycerol | intracellular | 2.7.1.107 | BAS4201 | -
MNXR26277_i: Phosphatidylcholine cholinephosphohydrolase | H(+) + choline phosphate + 1,2-diacyl-sn-glycerol <=> a 1,2-diacyl-sn-glycero-3-phosphocholine + H2O | intracellular | 3.1.4.3 | BAS0643 | -
MNXR56065_i: Phosphatidylethanolamine ethanolaminephosphohydrolase | H2O + sn-glycero-3-phosphoethanolamine zwitterion <=> phosphoethanolamine + 1,2-diacyl-sn-glycerol | intracellular | 3.1.4.3 | BAS0643 | -
MNXR4097_i: 1,2-diacyl-sn-glycerol 3-phosphate phosphohydrolase | 1,2-diacyl-sn-glycerol + phosphate <=> a 1,2-diacylglycerol-3-phosphate + H2O | intracellular | 3.1.3.4, 3.1.3.81 | BAS4201 | -
MNXR61271_i: CTP:1,2-diacyl-sn-glycerol 3-phosphotransferase | H(+) + a 1,2-diacylglycerol-3-phosphate + CDP <=> 1,2-diacyl-sn-glycerol + CTP(3-) | intracellular | 2.7.1.174 | BAS4201 | -
MNXR2803_i: sn-Glycero-3-phosphoethanolamine glycerophosphohydrolase | H2O + sn-glycero-3-phosphoethanolamine zwitterion <=> H(+) + ethanolamine + sn-glycerol 3-phosphate(2-) | intracellular | 3.1.4.2, 3.1.4.46 | BAS0560 or BAS2484 or BAS3300 or BAS4074 or BAS5222 | -
MNXR57369_i: L-1-phosphatidylethanolamine:L-serine phosphatidyltransferase | ethanolamine + 3-sn-phosphatidyl-L-serine <=> sn-glycero-3-phosphoethanolamine zwitterion + L-serine | intracellular | 2.7.8.29 | BAS4235 | -
MNXR56242_i: 1-Acyl-sn-glycero-3-phosphoethanolamine aldehydohydrolase | H2O + 1-acyl-sn-glycero-3-phosphoethanolamine <=> H(+) + sn-glycero-3-phosphoethanolamine zwitterion + fatty acid anion | intracellular | 3.1.1.5 | BAS4654 | -
MNXR5602_i: L-2-Lysophosphatidylethanolamine aldehydohydrolase | H2O + 2-acyl-sn-glycero-3-phosphoethanolamine <=> sn-glycero-3-phosphoethanolamine zwitterion + fatty acid anion | intracellular | 3.1.1.5 | BAS4654 | -
MNXR56382_i: R02744 | H2O + 2-acylglycerophosphocholine <=> H(+) + L-alpha-glycerophosphocholine + fatty acid anion | intracellular | 3.1.1.5 | BAS4654 | -
MNXR54747_i: 1-Acyl-sn-glycero-3-phosphocholine acylhydrolase | H2O + 1-acylglycerophosphocholine <=> L-alpha-glycerophosphocholine + fatty acid anion | intracellular | 3.1.1.4, 3.1.1.5 | BAS4654 | -
MNXR2802_i: sn-Glycero-3-phosphocholine glycerophosphohydrolase | H2O + L-alpha-glycerophosphocholine <=> H(+) + sn-glycerol 3-phosphate(2-) + choline | intracellular | 3.1.4.2, 3.1.4.46 | BAS0560 or BAS2484 or BAS3300 or BAS4074 or BAS5222 | -
MNXR2438_i: sn-Glycerol-3-phosphate:NAD+ 2-oxidoreductase | H(+) + NADH(2-) + glycerone phosphate <=> sn-glycerol 3-phosphate(2-) + NAD(+) | intracellular | 1.1.1.261, 1.1.1.8, 1.1.1.94 | BAS1415 | -
MNXR2439_i: sn-Glycerol-3-phosphate:NADP+ 2-oxidoreductase | H(+) + NADPH + glycerone phosphate <=> NADP(+) + sn-glycerol 3-phosphate(2-) | intracellular | 1.1.1.261, 1.1.1.94 | BAS1415 | -
MNXR55514_i: sn-Glycerol-3-phosphate:(acceptor) 2-oxidoreductase | H(+) + sn-glycerol 3-phosphate(2-) + FAD <=> H(+) + FADH2 + glycerone phosphate | intracellular | 1.1.5.3, 1.1.99.5 | BAS0961 | -
MNXR1099_i: CDP-diacylglycerol:sn-glycerol-3-phosphate 3-phosphatidyltransferase | H(+) + CMP + 3-(3-sn-phosphatidyl)-sn-glycerol 1-phosphate <=> a CDP-diacylglycerol + sn-glycerol 3-phosphate(2-) | intracellular | 2.7.8.5 | BAS3631 | -
MNXR59314_i: CDP-diacylglycerol:phosphatidylglycerol 3-phosphatidyltransferase | H(+) + CMP + a cardiolipin <=> a CDP-diacylglycerol + sn-glycerol 3-phosphate(2-) | intracellular | 2.7.8.-, 2.7.8.5 | BAS0592 or BAS1112 or BAS1664 or BAS1907 or BAS5195 | -
MNXR56282_i: R07390 | alditol + a cardiolipin <=> 2 sn-glycerol 3-phosphate(2-) | intracellular | 2.7.8.- | BAS0592 or BAS1112 or BAS1664 or BAS1907 or BAS5195 | -
MNXR56304_i: Phsophatidyl-L-serine carboxy-lyase | H(+) + 3-sn-phosphatidyl-L-serine <=> CO(2) + sn-glycero-3-phosphoethanolamine zwitterion | intracellular | 4.1.1.65 | BAS4235 | -

Genes: BAS0901, BAS1326, BAS0207, BAS2086, BAS3128, BAS3399, BAS3704, BAS4201, BAS0643, BAS0560, BAS2484, BAS3300, BAS4074, BAS5222, BAS1415, BAS0961, BAS4654, BAS3673, BAS4235, BAS3631, BAS0592, BAS1112, BAS1664, BAS1907, BAS5195